Microbial metabolism in diverse environments - Neurospora crassa (part 2 of 2)
KEGG pathway ncr01120
Organism: Neurospora crassa (Eukaryotes > Fungi > Ascomycetes > Sordariomycetes)
Projected from a reference pathway through KEGG orthologs, so not all of it need apply to this organism.

Further reactions
L-Glutamate <=> L-Glutamyl-tRNA(Glu). tRNA(Glu) + L-Glutamate + ATP <=> L-Glutamyl-tRNA(Glu) + Diphosphate + AMP (R05578, EC 6.1.1.17). Catalysed by glutamyl-tRNA synthetase: NCU00466, NCU08894.
(S)-4-Amino-5-oxopentanoate <=> 5-Aminolevulinate. 5-Aminolevulinate <=> (S)-4-Amino-5-oxopentanoate (R02272, EC 5.4.3.8). Catalysed by glutamate-1-semialdehyde 2,1-aminomutase: NCU09304.
5-Aminolevulinate <=> Porphobilinogen. 2 5-Aminolevulinate <=> Porphobilinogen + 2 H2O (R00036, EC 4.2.1.24). Catalysed by porphobilinogen synthase: NCU01013.
Porphobilinogen <=> Hydroxymethylbilane. 4 Porphobilinogen + H2O <=> Hydroxymethylbilane + 4 Ammonia (R00084, EC 2.5.1.61). Catalysed by hydroxymethylbilane synthase: NCU10292.
Hydroxymethylbilane <=> Uroporphyrinogen III. Hydroxymethylbilane <=> Uroporphyrinogen III + H2O (R03165, EC 4.2.1.75). Catalysed by uroporphyrinogen-III synthase: NCU02395.
Uroporphyrinogen III <=> Precorrin 2. 2 S-Adenosyl-L-methionine + Uroporphyrinogen III <=> 2 S-Adenosyl-L-homocysteine + Precorrin 2 (R03194, EC 2.1.1.107). Catalysed by uroporphyrin-III C-methyltransferase: NCU00602.
Precorrin 2 <=> Sirohydrochlorin. Precorrin 2 + NAD+ <=> Sirohydrochlorin + NADH + H+ (R03947, EC 1.3.1.76). Catalysed by precorrin-2 dehydrogenase / sirohydrochlorin ferrochelatase: NCU07585.
Isocitrate <=> Glyoxylate. Isocitrate <=> Succinate + Glyoxylate (R00479, EC 4.1.3.1). Catalysed by isocitrate/methylisocitrate lyase: NCU02481, acu-3 (NCU04230).
Isocitrate <=> 2-Oxoglutarate. Isocitrate + NAD+ <=> 2-Oxoglutarate + CO2 + NADH + H+ (R00709, EC 1.1.1.41). Catalysed by isocitrate dehydrogenase (NAD+): tca-6 (NCU00775), tca-4 (NCU07697).
3-Phospho-D-glycerate <=> 3-Phosphonooxypyruvate. 3-Phospho-D-glycerate + NAD+ <=> 3-Phosphonooxypyruvate + NADH + H+ (R01513, EC 1.1.1.95). Catalysed by D-3-phosphoglycerate dehydrogenase / 2-oxoglutarate reductase: NCU01439.
D-Fructose 6-phosphate <=> D-Erythrose 4-phosphate. D-Fructose 6-phosphate + Orthophosphate <=> Acetyl phosphate + D-Erythrose 4-phosphate + H2O (R00761, EC 4.1.2.22). Catalysed by xylulose-5-phosphate/fructose-6-phosphate phosphoketolase: NCU05151, NCU06123.
D-Ribose 5-phosphate <=> 5-Phospho-alpha-D-ribose 1-diphosphate. ATP + D-Ribose 5-phosphate <=> AMP + 5-Phospho-alpha-D-ribose 1-diphosphate (R01049, EC 2.7.6.1). Catalysed by ribose-phosphate pyrophosphokinase: rpd (NCU01270), NCU01786, NCU05254, NCU06970.
L-Pipecolate <=> (S)-2,3,4,5-Tetrahydropyridine-2-carboxylate. L-Pipecolate + Oxygen <=> (S)-2,3,4,5-Tetrahydropyridine-2-carboxylate + Hydrogen peroxide (R02204, EC 1.5.3.7). Catalysed by sarcosine oxidase / L-pipecolate oxidase: NCU04771.
Hydrogen sulfide + O-Acetyl-L-serine <=> Acetate + L-Cysteine. O-Acetyl-L-serine + Hydrogen sulfide <=> L-Cysteine + Acetate (R00897, EC 2.5.1.47). Catalysed by cysteine synthase: cys-12 (NCU02564), cys-17 (NCU06452); O-acetylhomoserine/O-acetylserine sulfhydrylase: NCU01652.
L-Serine <=> 5,10-Methylenetetrahydromethanopterin. L-Serine + 5,6,7,8-Tetrahydromethanopterin <=> 5,10-Methylenetetrahydromethanopterin + Glycine + H2O (R09099, EC 2.1.2.1). Catalysed by glycine hydroxymethyltransferase: for, NCU05805.
2-Phospho-D-glycerate <=> 3-Phospho-D-glycerate (R01518, EC 5.4.2.12). Catalysed by 2,3-bisphosphoglycerate-independent phosphoglycerate mutase: emp-6 (NCU02252).
alpha-D-Glucose 6-phosphate <=> beta-D-Fructose 6-phosphate (R02740, EC 5.3.1.9). Catalysed by glucose-6-phosphate isomerase: gpi-1.
Homogentisate <=> 4-Maleylacetoacetate. Homogentisate + Oxygen <=> 4-Maleylacetoacetate (R02519, EC 1.13.11.5). Catalysed by homogentisate 1,2-dioxygenase: NCU05499.
3-Fumarylpyruvate <=> Fumarate + Pyruvate. 3-Fumarylpyruvate + H2O <=> Fumarate + Pyruvate (R01085, EC 3.7.1.5). Catalysed by acylpyruvate hydrolase: NCU03283.
Benzoate <=> 4-Hydroxybenzoate. Benzoate + [Reduced NADPH---hemoprotein reductase] + Oxygen <=> 4-Hydroxybenzoate + [Oxidized NADPH---hemoprotein reductase] + H2O (R01295, EC 1.14.14.92). Catalysed by benzoate 4-monooxygenase: NCU01086.
Formate <=> CO2. Formate + NAD+ <=> H+ + CO2 + NADH (R00519, EC 1.17.1.9). Catalysed by formate dehydrogenase: fdh (NCU03813).
S-(Hydroxymethyl)glutathione <=> S-Formylglutathione. S-(Hydroxymethyl)glutathione + NAD+ <=> S-Formylglutathione + NADH + H+ (R06983, EC 1.1.1.284). Catalysed by S-(hydroxymethyl)glutathione dehydrogenase / alcohol dehydrogenase: NCU06652.
S-Formylglutathione <=> Formate. S-Formylglutathione + H2O <=> Formate + Glutathione (R00527, EC 3.1.2.12). Catalysed by S-formylglutathione hydrolase: NCU00173.
5-Methyltetrahydrofolate <=> 5,10-Methylenetetrahydrofolate. 5-Methyltetrahydrofolate + NADP+ <=> 5,10-Methylenetetrahydrofolate + NADPH + H+ (R01224, EC 1.5.1.53). Catalysed by methylenetetrahydrofolate reductase (NADPH): NCU07690, NCU09545.
D-Gluconic acid <=> 6-Phospho-D-gluconate. ATP + D-Gluconic acid <=> ADP + 6-Phospho-D-gluconate (R01737, EC 2.7.1.12). Catalysed by gluconokinase: NCU02702, NCU07626.
2-Dehydro-3-deoxy-D-gluconate <=> (4S)-4,6-Dihydroxy-2,5-dioxohexanoate. 2-Dehydro-3-deoxy-D-gluconate + NAD+ <=> (4S)-4,6-Dihydroxy-2,5-dioxohexanoate + NADH + H+ (R01542, EC 1.1.1.127). Catalysed by 2-dehydro-3-deoxy-D-gluconate 5-dehydrogenase: NCU01904.
Xanthine <=> Urate. Xanthine + NAD+ + H2O <=> Urate + NADH + H+ (R02103, EC 1.17.1.4). Catalysed by xanthine dehydrogenase/oxidase: xdh-1 (NCU03350).
Urate <=> 5-Hydroxyisourate. Urate + Oxygen + H2O <=> 5-Hydroxyisourate + Hydrogen peroxide (R02106, EC 1.7.3.3). Catalysed by urate oxidase: NCU07853.
5-Hydroxyisourate <=> 5-Hydroxy-2-oxo-4-ureido-2,5-dihydro-1H-imidazole-5-carboxylate. 5-Hydroxyisourate + H2O <=> 5-Hydroxy-2-oxo-4-ureido-2,5-dihydro-1H-imidazole-5-carboxylate (R06601, EC 3.5.2.17). Catalysed by 5-hydroxyisourate hydrolase: NCU01428.
(S)-Allantoin <=> Allantoate. (S)-Allantoin + H2O <=> Allantoate (R02425, EC 3.5.2.5). Catalysed by allantoinase: aln-1 (NCU02296).
Allantoate <=> (S)-Ureidoglycolate + Urea. Allantoate + H2O <=> (S)-Ureidoglycolate + Urea (R02422, EC 3.5.3.4). Catalysed by allantoicase: alc-1 (NCU01816).
Urea <=> Cyanamide. Urea <=> Cyanamide + H2O (R00778, EC 4.2.1.69). Catalysed by cyanamide hydratase: NCU04466.
Urea <=> HCO3- + Ammonia. Urea + 2 H2O <=> HCO3- + 2 Ammonia (R13420, EC 3.5.1.5). Catalysed by urease: NCU03127.
Ammonia <=> L-Glutamine. ATP + L-Glutamate + Ammonia <=> ADP + Orthophosphate + L-Glutamine (R00253, EC 6.3.1.2). Catalysed by glutamine synthetase: NCU02479, gln-2 (NCU04856), gln-1 (NCU06724).
1,3,7-Trimethyluric acid <=> 3,6,8-Trimethylallantoin. 1,3,7-Trimethyluric acid + Oxygen + 2 H2O <=> 3,6,8-Trimethylallantoin + CO2 + Hydrogen peroxide (R07981, EC 1.7.3.3). Catalysed by urate oxidase: NCU07853.
Acrylic acid <=> Acrylamide. Acrylic acid + Ammonia <=> Acrylamide + H2O (R05551, EC 3.5.1.4). Catalysed by amidase: NCU08719, NCU08803.
Sulfate <=> Adenylyl sulfate. ADP + Sulfate <=> Orthophosphate + Adenylyl sulfate (R00530, EC 2.7.7.5). Catalysed by sulfate adenylyltransferase (ADP) / ATP adenylyltransferase: NCU11368.
3'-Phosphoadenylyl sulfate <=> Adenylyl sulfate. 3'-Phosphoadenylyl sulfate + H2O <=> Adenylyl sulfate + Orthophosphate (R00508, EC 3.1.3.7). Catalysed by 3'(2'), 5'-bisphosphate nucleotidase: NCU04069, NCU05342, NCU09567.
Sulfite <=> Sulfate. Sulfite + Oxygen + H2O <=> Sulfate + Hydrogen peroxide (R00533, EC 1.8.3.1). Catalysed by sulfite oxidase: NCU04474, NCU06931.
O-Succinyl-L-homoserine + Hydrogen sulfide <=> L-Homocysteine + Succinate (R01288, EC 2.5.1.48). Catalysed by cystathionine gamma-synthase: met-7 (NCU02430), NCU05093, NCU08117.
Hydrogen sulfide <=> S-Sulfanylglutathione. Hydrogen sulfide + Glutathione + Quinone <=> S-Sulfanylglutathione + Hydroquinone (R11929, EC 1.8.5.8). Catalysed by eukaryotic sulfide quinone oxidoreductase: NCU07112.
Methanol <=> Formaldehyde. Methanol + Oxygen <=> Formaldehyde + Hydrogen peroxide (R00608, EC 1.1.3.13). Catalysed by alcohol oxidase: NCU01853.
Nitric oxide <=> Nitrous oxide. 2 Nitric oxide + NADH + H+ <=> Nitrous oxide + NAD+ + H2O (R02492, EC 1.7.1.14). Catalysed by fungal nitric oxide reductase: NCU06137.
Nitric oxide <=> Nitrous oxide. 2 Nitric oxide + NADPH + H+ <=> Nitrous oxide + NADP+ + H2O (R09446, EC 1.7.1.14). Catalysed by fungal nitric oxide reductase: NCU06137.
Nitric oxide <=> Nitrous oxide. Nitric oxide + Azide <=> Nitrous oxide + Nitrogen (R09808, EC 1.7.1.14). Catalysed by fungal nitric oxide reductase: NCU06137.
Nitric oxide <=> Nitrous oxide. Nitric oxide + Ammonia <=> Nitrous oxide + H2O (R09809, EC 1.7.1.14). Catalysed by fungal nitric oxide reductase: NCU06137.
Thiosulfate <=> Sulfite. Thiosulfate + Cyanide ion <=> Sulfite + Thiocyanate (R01931, EC 2.8.1.1). Catalysed by thiosulfate/3-mercaptopyruvate sulfurtransferase: NCU06017.
D-Glucose 1-phosphate <=> UDP-glucose. UTP + D-Glucose 1-phosphate <=> Diphosphate + UDP-glucose (R00289, EC 2.7.7.9). Catalysed by UTP--glucose-1-phosphate uridylyltransferase: NCU02797.
UDP-glucose <=> UDP-glucuronate. UDP-glucose + H2O + 2 NAD+ <=> UDP-glucuronate + 2 NADH + 2 H+ (R00286, EC 1.1.1.22). Catalysed by UDPglucose 6-dehydrogenase: NCU04936, NCU08228.
O-Phospho-L-serine <=> L-Serine. O-Phospho-L-serine + H2O <=> L-Serine + Orthophosphate (R00582, EC 3.1.3.3). Catalysed by phosphoserine phosphatase: NCU02004.
(R)-Lactate <=> Pyruvate. (R)-Lactate + NAD+ <=> Pyruvate + NADH + H+ (R00704, EC 1.1.1.28). Catalysed by D-lactate dehydrogenase: NCU00780.
Ethanol <=> Acetaldehyde. Ethanol + NADP+ <=> Acetaldehyde + NADPH + H+ (R00746, EC 1.1.1.2). Catalysed by alcohol dehydrogenase (NADP+): NCU00260, NCU04823, NCU08402.
Ethanol <=> Acetaldehyde. Ethanol + NAD+ <=> Acetaldehyde + NADH + H+ (R00754, EC 1.1.1.1). Catalysed by S-(hydroxymethyl)glutathione dehydrogenase / alcohol dehydrogenase: NCU06652; alcohol dehydrogenase, propanol-preferring: adh-1 (NCU01754), NCU02476.
D-Fructose <=> D-Fructose 1-phosphate. ATP + D-Fructose <=> ADP + D-Fructose 1-phosphate (R00866, EC 2.7.1.3). Catalysed by ketohexokinase: NCU03742.
D-Fructose 1-phosphate <=> Glycerone phosphate. D-Fructose 1-phosphate <=> Glycerone phosphate + D-Glyceraldehyde (R02568, EC 4.1.2.13). Catalysed by fructose-bisphosphate aldolase, class II: NCU04401, fba.
alpha-D-Glucose <=> beta-D-Glucose (R01602, EC 5.1.3.3). Catalysed by aldose 1-epimerase: NCU08398, NCU08516, NCU09705.
D-Glucono-1,5-lactone <=> D-Gluconic acid. D-Glucono-1,5-lactone + H2O <=> D-Gluconic acid (R01519, EC 3.1.1.17). Catalysed by gluconolactonase: NCU01866.
beta-D-Glucose <=> beta-D-Glucose 6-phosphate. ATP + beta-D-Glucose <=> ADP + beta-D-Glucose 6-phosphate (R01600, EC 2.7.1.1). Catalysed by hexokinase: NCU00575, emp-1 (NCU02542), NCU04728.
alpha-D-Glucose <=> alpha-D-Glucose 6-phosphate. ATP + alpha-D-Glucose <=> ADP + alpha-D-Glucose 6-phosphate (R01786, EC 2.7.1.1). Catalysed by hexokinase: NCU00575, emp-1, NCU04728.
D-Glucose 1-phosphate <=> alpha-D-Glucose 6-phosphate (R00959, EC 5.4.2.2). Catalysed by phosphoglucomutase: NCU10058.
Benzoyl phosphate <=> Benzoate. Benzoyl phosphate + H2O <=> Benzoate + Orthophosphate (R01421, EC 3.6.1.7). Catalysed by acylphosphatase: NCU16374.
Pyridoxine <=> Pyridoxal. Pyridoxine + NADP+ <=> Pyridoxal + NADPH + H+ (R01708, EC 1.1.1.65). Catalysed by pyridoxine 4-dehydrogenase: NCU02930, NCU07402, mig-9 (NCU09141).
Pyridoxamine <=> Pyridoxal. Pyridoxamine + H2O + Oxygen <=> Pyridoxal + Ammonia + Hydrogen peroxide (R01710, EC 1.4.3.5). Catalysed by pyridoxamine 5'-phosphate oxidase: pdx-4 (NCU08269).
Pyridoxine <=> Pyridoxal. Pyridoxine + Oxygen <=> Pyridoxal + Hydrogen peroxide (R01711, EC 1.4.3.5). Catalysed by pyridoxamine 5'-phosphate oxidase: pdx-4.
L-Homoserine <=> O-Phospho-L-homoserine. ATP + L-Homoserine <=> ADP + O-Phospho-L-homoserine (R01771, EC 2.7.1.39). Catalysed by homoserine kinase: thr-4 (NCU04277).
O-Phospho-L-homoserine <=> L-Threonine. O-Phospho-L-homoserine + H2O <=> L-Threonine + Orthophosphate (R01466, EC 4.2.3.1). Catalysed by threonine synthase: NCU03425.
L-Threonine <=> Glycine. L-Threonine <=> Glycine + Acetaldehyde (R00751, EC 4.1.2.48). Catalysed by threonine aldolase: thr-5 (NCU00944).
L-Homoserine <=> L-Aspartate 4-semialdehyde. L-Homoserine + NAD+ <=> L-Aspartate 4-semialdehyde + NADH + H+ (R01773, EC 1.1.1.3). Catalysed by homoserine dehydrogenase: NCU03935.
L-Homoserine <=> L-Aspartate 4-semialdehyde. L-Homoserine + NADP+ <=> L-Aspartate 4-semialdehyde + NADPH + H+ (R01775, EC 1.1.1.3). Catalysed by homoserine dehydrogenase: NCU03935.
L-Homoserine <=> O-Succinyl-L-homoserine. Succinyl-CoA + L-Homoserine <=> CoA + O-Succinyl-L-homoserine (R01777, EC 2.3.1.46). Catalysed by homoserine O-acetyltransferase/O-succinyltransferase: met-5 (NCU07001).
Pectin <=> Pectate. Pectin + n H2O <=> n Methanol + Pectate (R02362, EC 3.1.1.11). Catalysed by pectinesterase: NCU10045.
Pectate <=> Digalacturonate. Pectate + H2O <=> Digalacturonate + Pectate (R02360, EC 3.2.1.15). Catalysed by polygalacturonase: gh28-1 (NCU02369).
Digalacturonate <=> D-Galacturonate. Digalacturonate + H2O <=> 2 D-Galacturonate (R07413, EC 3.2.1.67). Catalysed by galacturan 1,4-alpha-galacturonidase: gh28-2 (NCU06961).
Pectate <=> 4-(4-Deoxy-alpha-D-gluc-4-enuronosyl)-D-galacturonate. Pectate <=> 4-(4-Deoxy-alpha-D-gluc-4-enuronosyl)-D-galacturonate + Pectate (R02361, EC 4.2.2.2). Catalysed by pectate lyase: NCU06326; pectate lyase: NCU08176.
(S)-Lactate <=> Pyruvate. (S)-Lactate + NAD+ <=> Pyruvate + NADH + H+ (R00703, EC 1.1.1.27). Catalysed by L-lactate dehydrogenase: tca-17 (NCU00720).
L-Rhamnofuranose <=> L-Rhamnono-1,4-lactone. L-Rhamnofuranose + NAD+ <=> L-Rhamnono-1,4-lactone + NADH + H+ (R03942, EC 1.1.1.173). Catalysed by L-rhamnose 1-dehydrogenase: NCU09035.
L-Rhamnono-1,4-lactone <=> L-Rhamnonate. L-Rhamnono-1,4-lactone + H2O <=> L-Rhamnonate (R03772, EC 3.1.1.65). Catalysed by L-rhamnono-1,4-lactonase: NCU03605.
L-Rhamnonate <=> 2-Dehydro-3-deoxy-L-rhamnonate. L-Rhamnonate <=> 2-Dehydro-3-deoxy-L-rhamnonate + H2O (R03774, EC 4.2.1.90). Catalysed by L-rhamnonate dehydratase: NCU09034.
2-Dehydro-3-deoxy-L-rhamnonate <=> (S)-Lactaldehyde. 2-Dehydro-3-deoxy-L-rhamnonate <=> (S)-Lactaldehyde + Pyruvate (R02261, EC 4.1.2.53). Catalysed by 2-keto-3-deoxy-L-rhamnonate aldolase: NCU05037.
epsilon-Caprolactone <=> 6-Hydroxyhexanoic acid. epsilon-Caprolactone + H2O <=> 6-Hydroxyhexanoic acid (R03751, EC 3.1.1.17). Catalysed by gluconolactonase: NCU01866.
6-Hydroxyhexanoic acid <=> Adipate semialdehyde. 6-Hydroxyhexanoic acid + NADP+ <=> Adipate semialdehyde + NADPH + H+ (R05231, EC 1.1.1.2). Catalysed by alcohol dehydrogenase (NADP+): NCU00260, NCU04823, NCU08402.
4-Nitrophenyl phosphate <=> 4-Nitrophenol. 4-Nitrophenyl phosphate + H2O <=> 4-Nitrophenol + Orthophosphate (R03024, EC 3.1.3.41). Catalysed by 4-nitrophenyl phosphatase: NCU00088.
3-Carboxy-2,5-dihydro-5-oxofuran-2-acetate <=> 3-Carboxy-cis,cis-muconate (R03308, EC 5.5.1.5). Catalysed by carboxy-cis,cis-muconate cyclase: cmc (NCU04071).
D-Allose 6-phosphate <=> D-Allulose 6-phosphate (R09030, EC 5.3.1.6). Catalysed by ribose 5-phosphate isomerase B: NCU10107.
3-Hydroxy-3-(4-methylpent-3-en-1-yl)glutaryl-CoA <=> 7-Methyl-3-oxo-6-octenoyl-CoA. 3-Hydroxy-3-(4-methylpent-3-en-1-yl)glutaryl-CoA <=> 7-Methyl-3-oxo-6-octenoyl-CoA + Acetate (R08090, EC 4.1.3.4). Catalysed by hydroxymethylglutaryl-CoA lyase: NCU05419.
O-Phospho-L-serine <=> 3-Phosphonooxypyruvate. O-Phospho-L-serine + 2-Oxoglutarate <=> 3-Phosphonooxypyruvate + L-Glutamate (R04173, EC 2.6.1.52). Catalysed by phosphoserine aminotransferase: ser-7 (NCU01429).
Parathion <=> Paraoxon. Parathion + [Reduced NADPH---hemoprotein reductase] + Oxygen <=> Paraoxon + [Oxidized NADPH---hemoprotein reductase] + Sulfur + H2O (R05259, EC 1.14.14.1). Catalysed by cytochrome P450 / NADPH-cytochrome P450 reductase: NCU05185.
Chloroacetaldehyde <=> Chloroacetic acid. Chloroacetaldehyde + NAD+ + H2O <=> Chloroacetic acid + NADH + H+ (R05286, EC 1.2.1.3). Catalysed by aldehyde dehydrogenase (NAD+): NCU00378, NCU03415, NCU07053.
Chloroacetic acid <=> Glycolate. Chloroacetic acid + H2O <=> Glycolate + Hydrochloric acid (R05287, EC 3.8.1.2). Catalysed by 2-haloacid dehalogenase: NCU03617.
trans-3-Chloro-2-propene-1-ol <=> trans-3-Chloroallyl aldehyde. trans-3-Chloro-2-propene-1-ol + NAD+ <=> trans-3-Chloroallyl aldehyde + NADH + H+ (R05233, EC 1.1.1.1). Catalysed by S-(hydroxymethyl)glutathione dehydrogenase / alcohol dehydrogenase: NCU06652; alcohol dehydrogenase, propanol-preferring: adh-1, NCU02476.
trans-3-Chloroallyl aldehyde <=> trans-3-Chloroacrylic acid. trans-3-Chloroallyl aldehyde + H2O <=> trans-3-Chloroacrylic acid + 2 H+ (R05237, EC 1.2.1.3). Catalysed by aldehyde dehydrogenase (NAD+): NCU00378, NCU03415, NCU07053.
cis-3-Chloro-2-propene-1-ol <=> cis-3-Chloroallyl aldehyde. cis-3-Chloro-2-propene-1-ol + NAD+ <=> cis-3-Chloroallyl aldehyde + NADH + H+ (R05234, EC 1.1.1.1). Catalysed by S-(hydroxymethyl)glutathione dehydrogenase / alcohol dehydrogenase: NCU06652; alcohol dehydrogenase, propanol-preferring: adh-1, NCU02476.
cis-3-Chloroallyl aldehyde <=> cis-3-Chloroacrylic acid. cis-3-Chloroallyl aldehyde + H2O <=> cis-3-Chloroacrylic acid + 2 H+ (R05238, EC 1.2.1.3). Catalysed by aldehyde dehydrogenase (NAD+): NCU00378, NCU03415, NCU07053.
2,4-Dichlorophenoxyacetate <=> 2,4-Dichlorophenol. 2,4-Dichlorophenoxyacetate + 2-Oxoglutarate + Oxygen <=> 2,4-Dichlorophenol + Glyoxylate + Succinate + CO2 (R05419, EC 1.14.11.-). Catalysed by 2,4-dichlorophenoxyacetate dioxygenase: NCU01562.
4-Chlorophenoxyacetate <=> 4-Chlorophenol. 4-Chlorophenoxyacetate + 2-Oxoglutarate + Oxygen <=> 4-Chlorophenol + Glyoxylate + Succinate + CO2 (R05493, EC 1.14.11.-). Catalysed by 2,4-dichlorophenoxyacetate dioxygenase: NCU01562.
4-Chlorocatechol <=> 3-Chloro-cis,cis-muconate. 4-Chlorocatechol + Oxygen <=> 3-Chloro-cis,cis-muconate (R04258, EC 1.13.11.1). Catalysed by catechol 1,2-dioxygenase: NCU00055, NCU04072.
1-Hydroxymethylnaphthalene <=> 1-Naphthaldehyde. 1-Hydroxymethylnaphthalene + NAD+ <=> 1-Naphthaldehyde + NADH + H+ (R06917, EC 1.1.1.1). Catalysed by S-(hydroxymethyl)glutathione dehydrogenase / alcohol dehydrogenase: NCU06652; alcohol dehydrogenase, propanol-preferring: adh-1, NCU02476.
(2-Naphthyl)methanol <=> 2-Naphthaldehyde. (2-Naphthyl)methanol + NAD+ <=> 2-Naphthaldehyde + NADH + H+ (R06927, EC 1.1.1.1). Catalysed by S-(hydroxymethyl)glutathione dehydrogenase / alcohol dehydrogenase: NCU06652; alcohol dehydrogenase, propanol-preferring: adh-1, NCU02476.
2-Phenylacetamide <=> Phenylacetic acid. 2-Phenylacetamide + H2O <=> Phenylacetic acid + Ammonia (R02540, EC 3.5.1.4). Catalysed by amidase: NCU08719, NCU08803.
Phenylacetonitrile <=> Phenylacetic acid. Phenylacetonitrile + 2 H2O <=> Phenylacetic acid + Ammonia (R07855, EC 3.5.5.1). Catalysed by nitrilase: NCU00437, NCU01838, NCU05387.
Benzonitrile <=> Benzoate. Benzonitrile + 2 H2O <=> Benzoate + Ammonia (R05591, EC 3.5.5.1). Catalysed by nitrilase: NCU00437, NCU01838, NCU05387.
Benzamide <=> Benzoate. Benzamide + H2O <=> Benzoate + Ammonia (R05590, EC 3.5.1.4). Catalysed by amidase: NCU08719, NCU08803.
3-Fluorocatechol <=> 2-Fluoro-cis,cis-muconate. 3-Fluorocatechol + Oxygen <=> 2-Fluoro-cis,cis-muconate (R08114, EC 1.13.11.1). Catalysed by catechol 1,2-dioxygenase: NCU00055, NCU04072.
4-Fluorocatechol <=> 3-Fluoro-cis,cis-muconate. 4-Fluorocatechol + Oxygen <=> 3-Fluoro-cis,cis-muconate (R08115, EC 1.13.11.1). Catalysed by catechol 1,2-dioxygenase: NCU00055, NCU04072.
Tetrachlorocatechol <=> Tetrachloro-cis,cis-muconate. Tetrachlorocatechol + Oxygen <=> Tetrachloro-cis,cis-muconate (R09134, EC 1.13.11.1). Catalysed by catechol 1,2-dioxygenase: NCU00055, NCU04072.
L-Rhamnose <=> L-Rhamnono-1,4-lactone. L-Rhamnose + NADP+ <=> L-Rhamnono-1,4-lactone + NADPH + H+ (R10788, EC 1.1.1.377, 1.1.1.378). Catalysed by L-rhamnose 1-dehydrogenase: NCU09035.
L-Rhamnose <=> L-Rhamnono-1,4-lactone. L-Rhamnose + NAD+ <=> L-Rhamnono-1,4-lactone + NADH + H+ (R10995, EC 1.1.1.378). Catalysed by L-rhamnose 1-dehydrogenase: NCU09035.

Other genes on the map
NCU04099: alpha-methylacyl-CoA racemase [K01796; EC 5.1.99.4]

Modules complete in this genome
Pentose phosphate pathway (Pentose phosphate cycle) (M00004)
Pentose phosphate pathway, oxidative phase, glucose-6P => ribulose-5P (M00006)
Pentose phosphate pathway, non-oxidative phase, fructose-6P => ribose-5P (M00007)
Assimilatory sulfate reduction, sulfate => H2S (M00176)
Assimilatory nitrate reduction, nitrate => ammonia (M00531)
